Path2Models BMID000000140709: Novobiocin biosynthesis
Organism: Ochrobactrum anthropi (strain ATCC 49188 / DSM 6882 / NCTC 12168)
2 reactions and 9 genes.
The model assigns no subsystems; reactions are grouped by the KEGG pathway of their KEGG reaction, so a group may be only a fragment of its pathway. Arrows are two-way because the pipeline did not curate directions.

reaction | equation | compartment | EC | gene rule | PMID
L-tyrosine:2-oxoglutarate aminotransferase | 2-oxoglutarate + L-tyrosine zwitterion <=> 3-(4-hydroxyphenyl)pyruvate + L-glutamate | intracellular | 2.6.1.1, 2.6.1.5, 2.6.1.57, 2.6.1.9 | Oant_1672 or Oant_4025 or Oant_0993 or Oant_2648 or Oant_3575 | -
Prephenate:NAD+ oxidoreductase(decarboxylating) | prephenate + NAD(+) <=> NADH(2-) + CO(2) + 3-(4-hydroxyphenyl)pyruvate | intracellular | 1.3.1.12, 1.3.1.43, 1.3.1.52 | Oant_0992 or Oant_3943 or MetaCyc_GJIT_4008_MONOMER or MetaCyc_GJIT_1000_MONOMER | -